A KEGG organism pathway
Organism: Lactobacillus helveticus R0052 (Prokaryotes > Bacteria > Bacilli > Lactobacillus)
The steps and any description are KEGG's general ones. This genome's genes are matched to them by orthology.

[Reactions]
* 3-Oxohexanoyl-CoA <=> Butanoyl-CoA + Acetyl-CoA. Acetyl-CoA + Butanoyl-CoA <=> CoA + 3-Oxohexanoyl-CoA (R01177, EC 2.3.1.9). Catalysed by acetyl-CoA C-acetyltransferase: R0052_08660.
* Acetoacetyl-CoA <=> Acetyl-CoA. 2 Acetyl-CoA <=> CoA + Acetoacetyl-CoA (R00238, EC 2.3.1.9). Catalysed by acetyl-CoA C-acetyltransferase: R0052_08660.
* Primary alcohol <=> Aldehyde. Primary alcohol + NAD+ <=> Aldehyde + NADH + H+ (R00623, EC 1.1.1.1). Catalysed by acetaldehyde dehydrogenase / alcohol dehydrogenase: R0052_09445.

This pathway is Fatty acid degradation - Lactobacillus helveticus R0052.
KEGG pathway lhr00071
Class: Metabolism > Lipid metabolism
